One subsystem of AGORA2 Staphylococcus aureus M0438, a genome-scale metabolic model of Staphylococcus aureus M0438, version 2.01: 22 reactions and 27 genes.

1. aldehyde dehydrogenase (aminoacetaldehyde, nad[c]), EC 1.2.1.3
   Aminoacetaldehyde + Water + Nicotinamide adenine dinucleotide <-> Glycine + 2 proton + Nicotinamide adenine dinucleotide - reduced  (cytosol)
   Genes: UIA_RS13655 or UIA_RS13015

2. acetoin dehydrogenase, EC 1.1.1.5
   (R)-Acetoin + Nicotinamide adenine dinucleotide -> Diacetyl + proton + Nicotinamide adenine dinucleotide - reduced  (cytosol)
   Genes: UIA_RS03310 or UIA_RS17225

3. 2-Oxogluterate synthase, EC 1.2.4.2, 1.8.1.4, 2.3.1.61
   Carbon dioxide + Nicotinamide adenine dinucleotide - reduced + Succinyl-CoA -> 2-Oxoglutarate + Coenzyme A + Nicotinamide adenine dinucleotide  (cytosol)
   Genes: UIA_RS09870 or UIA_RS09865

4. alcohol dehydrogenase (glycerol), EC 1.1.1.1
   D-Glyceraldehyde + proton + Nicotinamide adenine dinucleotide - reduced <-> Glycerol + Nicotinamide adenine dinucleotide  (cytosol)
   Genes: UIA_RS05745 or UIA_RS03425

5. Dihydroxyacetone phosphotransferase, EC 2.7.1.121
   glycerone + Phosphoenolpyruvate -> Dihydroxyacetone phosphate + Pyruvate  (cytosol)
   Genes: UIA_RS05980 or UIA_RS05980 or UIA_RS05975 or UIA_RS05970

6. D-Lactate Dehydrogenase, EC 1.1.1.28
   D-lactate + Nicotinamide adenine dinucleotide <-> proton + Nicotinamide adenine dinucleotide - reduced + Pyruvate  (cytosol)
   Genes: UIA_RS15800 or UIA_RS15990

7. pyruvate formate lyase, EC 2.3.1.54
   Coenzyme A + Pyruvate -> Acetyl-CoA + Formate  (cytosol)
   Genes: UIA_RS03810 or UIA_RS03815

8. acetaldehyde dehydrogenase (acetylating), EC 1.2.1.10
   Acetaldehyde + Coenzyme A + Nicotinamide adenine dinucleotide <-> Acetyl-CoA + proton + Nicotinamide adenine dinucleotide - reduced  (cytosol)
   Genes: UIA_RS03425

9. Acetyl-CoA:carbon-dioxide ligase (ADP-forming), EC 6.4.1.2
   Acetyl-CoA + Carboxybiotin-carboxyl-carrier protein -> Holocarboxylase (biotin covalent bound to Lys residue of apoC) + Malonyl-CoA  (cytosol)
   Genes: UIA_RS11680 and UIA_RS11685

10. phosphotransacetylase, EC 2.3.1.8
   Acetyl-CoA + hydrogenphosphate <-> Acetyl phosphate + Coenzyme A  (cytosol)
   Genes: UIA_RS05655

11. acetate kinase, EC 2.7.2.1
   Acetate + ATP <-> Acetyl phosphate + ADP  (cytosol)
   Genes: UIA_RS11740

12. acylphosphatase (2), EC 3.6.1.7
   Acetyl phosphate + Water -> Acetate + proton + hydrogenphosphate  (cytosol)
   Genes: UIA_RS09825

13. pyruvate oxidase, EC 1.2.2.2
   Water + Pyruvate + Ubiquinone-8 -> Acetate + Carbon dioxide + Ubiquinol-8  (cytosol)
   Genes: UIA_RS15885 or UIA_RS15885

14. pyruvate decarboxylase, EC 4.1.1.1
   proton + Pyruvate -> Acetaldehyde + Carbon dioxide  (cytosol)
   Genes: UIA_RS03620

15. Hydroxyacylglutathione Hydrolase, EC 3.1.2.6
   Water + (R)-S-lactoylglutathionate(1-) -> Reduced glutathione + proton + D-lactate  (cytosol)
   Genes: UIA_RS10890

16. D-Lactate dehydrogenase irreversible, EC 1.1.2.4, 1.1.2.5
   2 Ferricytochrome c + D-lactate -> 2 Ferrocytochrome C + 2 proton + Pyruvate  (cytosol)
   Genes: UIA_RS15990 or UIA_RS15800

17. D-lactate dehydrogenase, EC 1.1.2.4
   D-lactate + Ubiquinone-8 -> Pyruvate + Ubiquinol-8  (cytosol)
   Genes: UIA_RS15990 or UIA_RS15800

18. Lactaldehyde Dehydrogenase, EC 1.2.1.22
   Water + (S)-lactaldehyde + Nicotinamide adenine dinucleotide -> 2 proton + L-lactate + Nicotinamide adenine dinucleotide - reduced  (cytosol)
   Genes: UIA_RS03520

19. L-Lactate dehydrogenase, irreversible
   2 Ferricytochrome c + L-lactate -> 2 Ferrocytochrome C + 2 proton + Pyruvate  (cytosol)
   Genes: UIA_RS03900 or UIA_RS16220

20. L-Lactate dehydrogenase (ubiquinone), EC 1.1.2.3
   L-lactate + Ubiquinone-8 -> Pyruvate + Ubiquinol-8  (cytosol)
   Genes: UIA_RS03900 or UIA_RS16220

21. L-Lactate dehydrogenase (menaquinone), EC 1.1.2.3
   L-lactate + Menaquinone 8 -> Menaquinol 8 + Pyruvate  (cytosol)
   Genes: UIA_RS16220 or UIA_RS03900

22. Malic Enzyme (NADP), EC 1.1.1.40
   L-malate + Nicotinamide adenine dinucleotide phosphate -> Carbon dioxide + Nicotinamide adenine dinucleotide phosphate - reduced + Pyruvate  (cytosol)
   Genes: UIA_RS11690

Genes: UIA_RS13655, UIA_RS13015, UIA_RS03425, UIA_RS11680, UIA_RS11685, UIA_RS11740, UIA_RS03310, UIA_RS17225, UIA_RS09825, UIA_RS09870, UIA_RS09865, UIA_RS05745, UIA_RS05980, UIA_RS05975, UIA_RS05970, UIA_RS15990, UIA_RS15800, UIA_RS10890, UIA_RS03520, UIA_RS03900, UIA_RS16220, UIA_RS11690, UIA_RS03810, UIA_RS03815, UIA_RS15885, UIA_RS05655, UIA_RS03620

Subsystem: Pyruvate metabolism